658659.0 (lanl/friendlyNets): Ubiquinone and other terpenoid-quinone biosynthesis
Organism: Erysipelotrichaceae bacterium 3_1_53
11 reactions and 6 genes.
The model file names no subsystems; reactions are grouped by the subsystem or pathway that their identifiers have in BiGG, VMH, KEGG or MetaCyc, so a group may be only a fragment of its pathway.

1. L-Tyrosine:2-oxoglutarate aminotransferase, EC 2.6.1.1, 2.6.1.5, 2.6.1.57
   2-Oxoglutarate + L-Tyrosine <=> L-Glutamate + p-hydroxyphenylpyruvate  (cytosol)
   Genes: EFP62892.1 or EFP61156.1 or EFP60161.1 or EFP63334.1 or EFP60290.1 or EFP62892.1 or EFP63160.1 or EFP62892.1

2. chorismate pyruvate-lyase (4-hydroxybenzoate-forming), EC 4.1.3.40
   Chorismate => 4-Hydroxybenzoate + Pyruvate  (cytosol)

3. all-trans-octaprenyl-diphosphate:4-hydroxybenzoate 3-octaprenyltransferase, EC 2.5.1.-, 2.5.1.39
   4-Hydroxybenzoate + Farnesylfarnesylgeraniol => 3-Octaprenyl-4-hydroxybenzoate + PPi + H+  (cytosol)

4. Chorismate hydroxymutase, EC 5.4.4.2, 5.4.99.6
   Chorismate => Isochorismate  (cytosol)

5. 2-succinyl-5-enolpyruvyl-6-hydroxy-3-cyclohexene-1-carboxylate synthase, EC 2.2.1.9
   2-Oxoglutarate + H+ + Isochorismate => CO2 + 2-Succinyl-5-enolpyruvyl-6-hydroxy-3-cyclohexene-1-carboxylate  (cytosol)

6. 2-succinyl-6-hydroxy-2,4-cyclohexadiene-1-carboxylate synthase, EC 4.2.99.20
   2-Succinyl-5-enolpyruvyl-6-hydroxy-3-cyclohexene-1-carboxylate => SHCHC + Pyruvate  (cytosol)

7. (1R,6R)-6-hydroxy-2-succinylcyclohexa-2,4-diene-1-carboxylate hydrolyase (2-succinylbenzoate-forming), EC 4.2.1.113
   SHCHC => H2O + Succinylbenzoate  (cytosol)

8. O-Succinylbenzoate:CoA ligase (AMP-forming), EC 6.2.1.26
   Succinylbenzoate + ATP + CoA => PPi + AMP + H+ + Succinylbenzoyl-CoA  (cytosol)

9. rxn03396, EC 1.14.13.-
   2-Octaprenyl-6-methoxyphenol + NADPH + O2 => H2O + NADP + H+ + 2-Octaprenyl-6-methoxy-1,4-benzoquinone  (cytosol)

10. rxn03397_c0, EC 2.1.1.201
   2-Octaprenyl-6-methoxy-1,4-benzoquinone + S-Adenosyl-L-methionine => 2-Octaprenyl-3-methyl-6-methoxy-1,4-benzoquinone + S-Adenosyl-homocysteine + H+  (cytosol)

11. 2-Octaprenyl-3-methyl-6-methoxy-1,4-benzoquinone ,NADPH2:oxygen oxidoreductase, EC 1.14.13.-
   NADPH + O2 + H+ + 2-Octaprenyl-3-methyl-6-methoxy-1,4-benzoquinone => 2-Octaprenyl-3-methyl-5-hydroxy-6-methoxy-1,4-benzoquinone + H2O + NADP  (cytosol)

Genes: EFP62892.1, EFP61156.1, EFP60161.1, EFP63334.1, EFP60290.1, EFP63160.1